Path2Models BMID000000141497: Aminoacyl-tRNA biosynthesis
Organism: Acidithiobacillus ferrooxidans (strain ATCC 23270 / DSM 14882 / NCIB 8455)
26 reactions and 50 genes.
The model assigns no subsystems; reactions are grouped by the KEGG pathway of their KEGG reaction, so a group may be only a fragment of its pathway. Arrows are two-way because the pipeline did not curate directions.

- (6S)-5,6,7,8-tetrahydrofolate + N-formylmethionyl-tRNA(fMet) <-> 10-formyltetrahydrofolate(2-) + Met-tRNA(Met) in the intracellular. 10-Formyltetrahydrofolate:L-methionyl-tRNA N-formyltransferase (EC 2.1.2.9), encoded by fmt [AFE_0020]. KEGG R03940.
- H(+) + diphosphate(3-) + AMP + Met-tRNA(Met) <-> ATP + L-methionine zwitterion + tRNA(Met) in the intracellular. L-Methionine:tRNAMet ligase (AMP-forming) (EC 6.1.1.10), encoded by metG [AFE_2672] or MetaCyc_GH3S_2666_MONOMER. KEGG R03659.
- H(+) + ATP + L-cysteine zwitterion + tRNA(Cys) <-> diphosphate(3-) + AMP + L-cysteinyl-tRNA(Cys) in the intracellular. L-Cysteine:tRNA(Cys) ligase (AMP-forming) (EC 6.1.1.16), encoded by cysS [AFE_2221] or MetaCyc_GH3S_2216_MONOMER. KEGG R03650.
- ATP + L-glutamate + tRNA(Glu) <-> diphosphate(3-) + AMP + L-glutamyl-tRNA(Glu) in the intracellular. L-glutamate:tRNA(Glu) ligase (AMP-forming) (EC 6.1.1.17, 6.1.1.24), encoded by gltX [AFE_0422] or gltX [AFE_2222] or MetaCyc_GH3S_927_MONOMER or MetaCyc_GH3S_422_MONOMER or MetaCyc_GH3S_2217_MONOMER. KEGG R05578.
- H2O + ATP + L-glutamine zwitterion + L-glutamyl-tRNA(Glu) <-> 2 H(+) + ADP + L-glutamate + Gln-tRNA(Gln) + phosphate in the intracellular. Glu-tRNA(Gln):L-glutamine amido-ligase(ADP-forming) (EC 6.3.5.7), encoded by AFE_RS03690 [AFE_0782] or gatB [AFE_2110] or gatA [AFE_2111] or gatC [AFE_2112] or MetaCyc_GH3S_2105_MONOMER or MetaCyc_GH3S_2106_MONOMER or MetaCyc_GH3S_2107_MONOMER. KEGG R03905.
- H(+) + diphosphate(3-) + AMP + Gln-tRNA(Gln) <-> ATP + L-glutamine zwitterion + tRNA(Gln) in the intracellular. L-Glutamine:tRNA(Gln) ligase (AMP-forming) (EC 6.1.1.18), no gene assigned. KEGG R03652.
- H2O + ATP + L-glutamine zwitterion + L-aspartyl-tRNA(Asn) <-> 2 H(+) + ADP + L-glutamate + Asn-tRNA(Asn) + phosphate in the intracellular. Asp-tRNA(Asn):L-glutamine amido-ligase (ADP-forming) (EC 6.3.5.6), encoded by AFE_RS03690 [AFE_0782] or gatB [AFE_2110] or gatA [AFE_2111] or gatC [AFE_2112] or MetaCyc_GH3S_2105_MONOMER or MetaCyc_GH3S_2107_MONOMER. KEGG R04212.
- H(+) + diphosphate(3-) + AMP + Asn-tRNA(Asn) <-> L-asparagine zwitterion + ATP + tRNA(Asn) in the intracellular. L-Asparagine:tRNA(Asn) ligase (AMP-forming) (EC 6.1.1.22), no gene assigned. KEGG R03648.
- ATP + L-aspartate(1-) + tRNA(Asn) <-> diphosphate(3-) + AMP + L-aspartyl-tRNA(Asn) in the intracellular. L-Aspartate:tRNAAsp ligase (AMP-forming) (EC 6.1.1.-, 6.1.1.23), no gene assigned. KEGG R03647.
- ATP + L-aspartate(1-) + tRNA(Asp) <-> diphosphate(3-) + AMP + L-aspartyl-tRNA(Asn) in the intracellular. L-Aspartate:tRNA(Asp) ligase (AMP-forming) (EC 6.1.1.12, 6.1.1.23), encoded by aspS [AFE_0056] or MetaCyc_GH3S_56_MONOMER. KEGG R05577.
- H(+) + diphosphate(3-) + AMP + L-isoleucyl-tRNA(Ile) <-> L-isoleucine zwitterion + ATP + tRNA(Ile) in the intracellular. L-Isoleucine:tRNA(Ile) ligase (AMP-forming) (EC 6.1.1.5), encoded by ileS [AFE_0556] or MetaCyc_GH3S_556_MONOMER. KEGG R03656.
- H(+) + diphosphate(3-) + AMP + L-histidyl-tRNA(His) <-> L-histidine zwitterion + ATP + tRNA(His) in the intracellular. L-Histidine:tRNA(His) ligase (AMP-forming) (EC 6.1.1.21), encoded by hisS [AFE_1934] or MetaCyc_GH3S_1930_MONOMER. KEGG R03655.
- H(+) + diphosphate(3-) + AMP + L-phenylalanyl-tRNA(Phe) <-> ATP + tRNA(Phe) + L-phenylalanine in the intracellular. L-Phenylalanine:tRNA(Ala) ligase (AMP-forming) (EC 6.1.1.20), encoded by pheT [AFE_2609] or pheS [AFE_2610] or MetaCyc_GH3S_2604_MONOMER or MetaCyc_GH3S_2605_MONOMER. KEGG R03660.
- 2 H(+) + diphosphate(3-) + AMP + Arg-tRNA(Arg) <-> ATP + L-argininium(1+) + tRNA(Arg) in the intracellular. L-Arginine:tRNA(Arg) ligase (AMP-forming) (EC 6.1.1.19), encoded by argS [AFE_0170] or MetaCyc_GH3S_170_MONOMER. KEGG R03646.
- H(+) + diphosphate(3-) + AMP + glycyl-tRNA(Gly) <-> glycine + ATP + tRNA(Gly) in the intracellular. glycine:tRNA(Gly) ligase (AMP-forming) (EC 6.1.1.14), encoded by glyQ [AFE_2580] or glyS [AFE_2581] or MetaCyc_GH3S_2575_MONOMER or MetaCyc_GH3S_2576_MONOMER. KEGG R03654.
- H(+) + diphosphate(3-) + AMP + L-seryl-tRNA(Ser) <-> ATP + L-serine + tRNA(Ser) in the intracellular. L-Serine:tRNA(Ser) ligase (AMP-forming) (EC 6.1.1.11), encoded by serS [AFE_0380] or MetaCyc_GH3S_380_MONOMER. KEGG R03662.
- H(+) + ATP + L-serine + tRNA(Sec) <-> diphosphate(3-) + AMP + L-seryl-tRNA(Sec) in the intracellular. L-serine:tRNASec ligase (AMP-forming) (EC 6.1.1.11), encoded by serS [AFE_0380] or MetaCyc_GH3S_380_MONOMER. KEGG R08218.
- H(+) + diphosphate(3-) + AMP + L-valyl-tRNA(Val) <-> L-valine zwitterion + ATP + tRNA(Val) in the intracellular. L-Valine:tRNAVal ligase (AMP-forming) (EC 6.1.1.9), encoded by AFE_RS10165 [AFE_2204] or MetaCyc_GH3S_2199_MONOMER. KEGG R03665.
- H(+) + diphosphate(3-) + AMP + Ala-tRNA(Ala) <-> ATP + L-alanine zwitterion + tRNA(Ala) in the intracellular. L-Alanine:tRNA(Ala) ligase (AMP-forming) (EC 6.1.1.7), encoded by alaS [AFE_0934] or MetaCyc_GH3S_934_MONOMER. KEGG R03038.
- H(+) + ATP + L-lysinium(1+) + MNXM95609 <-> diphosphate(3-) + AMP + L-lysyl-tRNA(Lys) in the intracellular. L-Lysine:tRNALys ligase (AMP-forming) (EC 6.1.1.6), encoded by lysS [AFE_0480] or MetaCyc_GH3S_481_MONOMER. KEGG R03658.
- H(+) + diphosphate(3-) + AMP + Leu-tRNA(Leu) <-> L-leucine zwitterion + ATP + tRNA(Leu) in the intracellular. L-Leucine:tRNA(Leu) ligase (AMP-forming) (EC 6.1.1.4), encoded by leuS [AFE_0459] or MetaCyc_GH3S_459_MONOMER. KEGG R03657.
- H(+) + diphosphate(3-) + AMP + L-threonyl-tRNA(Thr) <-> L-threonine zwitterion + ATP + tRNA(Thr) in the intracellular. L-Threonine:tRNA(Thr) ligase (AMP-forming) (EC 6.1.1.3), encoded by thrS [AFE_2614] or MetaCyc_GH3S_2609_MONOMER. KEGG R03663.
- H(+) + diphosphate(3-) + AMP + L-tryptophyl-tRNA(Trp) <-> ATP + tRNA(Trp) + L-tryptophan zwitterion in the intracellular. L-Tryptophan -tRNA(Trp) ligase (AMP-forming) (EC 6.1.1.2), encoded by AFE_RS08300 [AFE_1789] or MetaCyc_GH3S_1785_MONOMER. KEGG R03664.
- H(+) + diphosphate(3-) + AMP + L-tyrosyl-tRNA(Tyr) <-> ATP + L-tyrosine zwitterion + tRNA(Tyr) in the intracellular. L-Tyrosine:tRNA(Tyr) ligase (AMP-forming) (EC 6.1.1.1), encoded by tyrS [AFE_3085] or MetaCyc_GH3S_3080_MONOMER. KEGG R02918.
- H(+) + diphosphate(3-) + AMP + L-prolyl-tRNA(Pro) <-> L-proline + ATP + tRNA(Pro) in the intracellular. L-proline:tRNA(Pro) ligase (AMP-forming) (EC 6.1.1.15), encoded by AFE_RS09830 [AFE_2132] or MetaCyc_GH3S_2127_MONOMER. KEGG R03661.
- H(+) + ATP + tRNA(Gln) + L-glutamate <-> diphosphate(3-) + AMP + L-glutamyl-tRNA(Glu) in the intracellular. L-Glutamate:tRNA(Gln) ligase (AMP-forming) (EC 6.1.1.24), encoded by MetaCyc_GH3S_422_MONOMER. KEGG R03651.